Reactions with no subsystem in Listeria monocytogenes serotype 1/2a str. 98-2035
Subsystem of 1196178.3 (emmamglass/PATHGENN), a genome-scale metabolic model of Listeria monocytogenes serotype 1/2a str. 98-2035. It holds 94 reactions and 150 genes.
Gene identifiers with a prefix, such as lmo:lmo0018, appear to be sequence matches in KEGG and can belong to other species.

reaction | equation | compartment | EC | gene rule | PMID
rxn15078_c: 6-Phospho-Beta-D-Glucosyl-(1->4)-D-Glucose 6-Phosphoglucohydrolase | cellobiose 6-phoshate + H2O ⇌ beta-D-Glucose + beta-D-Glucose 6-phosphate | cytosol | 3.2.1.86 | lmo:lmo0018 or lmo:lmo0574 or lmn:LM5578_0305 or sof:NCTC11214_02786 or lmn:LM5578_0549 or lmo:lmo0739 or lmn:LM5578_0316 or lmo:lmo0536 or lmn:LM5578_0087 or lmn:LM5578_0357 or lmn:LM5578_0998 or lmn:LM5578_0097 or lmoe:BN418_0341 | -
rxn15724_c: R08125 | Fructoselysine 6-phosphate + H2O ⇌ D-Lysine + beta-D-Glucose 6-phosphate | cytosol | 3.5.-.- | alf:CFBP5473_24040 | -
rxn01684_c: Purine-Nucleoside:Phosphate Ribosyltransferase | Purine + Ribose 1-phosphate → Nebularine + Phosphate | cytosol | 2.4.2.1 | lmo:lmo1856 or lmn:LM5578_2154 | -
rxn37889_c: 1.3.1.10-RXN | Acyl-[acyl-carrier protein] + NADP ⇌ trans-2,3-Dehydroacyl-[acyl-carrier protein] + NADPH + H+ | cytosol | 1.3.1.10, 1.3.1.104, 1.3.1.39 | lmo:lmo0970 or lmo:lmo1688 | -
rxn02875_c: N-Acetylmuramoyl-Ala amidohydrolase | N-Acetylmuramoyl-Ala + H2O ⇌ N-Acetyl-D-muramoate + L-Alanine | cytosol | 3.5.1.28 | micg:GJV80_20440 or non:NOS3756_29020 or aun:AWM73_00700 or btf:YBT020_15410 or roc:HF520_02550 or bmyo:BG05_4820 or lmoc:LMOSLCC5850_1289 or carc:NY10_944 or ssr:SALIVB_1124 or lmo:lmo1521 or cdj:BFC22_03470 or vac:E4Z98_09110 or bmq:BMQ_3195 or lwe:lwe1240 or lmo:lmo2558 or bcx:BCA_2566 or vim:GWK91_06425 or lmn:LM5578_2889 | -
protein_rxn: Protein biosynthesis | 0.5 L-Alanine + 0.25 L-Arginine + 0.5 L-Asparagine + 0.5 L-Aspartate + 0.05 L-Cysteine + 0.25 L-Glutamine + 0.5 L-Glutamate + 0.5 Glycine + 0.05 L-Histidine + 0.5 L-Isoleucine + 0.5 L-Leucine + 0.5 L-Lysine + 0.25 L-Methionine + 0.5 L-Phenylalanine + 0.25 L-Proline + 0.5 L-Serine + 0.5 L-Threonine + 0.05 L-Tryptophan + 0.25 L-Tyrosine + 0.5 L-Valine + H2O + 20 ATP → Protein biosynthesis + 20 ADP + 20 Phosphate | cytosol | - | - | -
biomass_GmPos: Biomass Reaction | 0.4 Protein biosynthesis + 0.15 RNA transcription + 0.05 DNA replication + 0.05 Lipid + 0.2 Cell Wall polymer + 0.2 Cofactor Pool + 20 H2O + 20 ATP → Biomass + 20 ADP + 20 Phosphate | cytosol | - | - | -
rxn15833_c: 2-dehydro-L-idonate:NADP+ 5-oxidoreductase | 2-Dehydro-D-galactonate + NADP ⇌ 2,5-diketo-D-gluconate + NADPH + H+ | cytosol | 1.1.1.274 | nsl:BOX37_03250 or aori:SD37_31385 or sbh:SBI_02740 or lmn:LM5578_0267 | -
rxn16581_c: GDP-mannose:D-Glc-beta-(1->4)-Glc-alpha-1-diphospho-ditrans,octacis-undecaprenol 3-alpha-mannosyltransferase | D-Glc-beta-(1->4)-Glc-alpha-1-diphospho-ditrans,octacis-undecaprenol + GDP-mannose ⇌ D-Man-alpha-(1->3)-D-Glc-beta-(1->4)-D-Glc-alpha-1-diphospho-ditrans,octacis-undecaprenol + GDP | cytosol | 2.4.1.252 | fes:HER31_17020 | -
rxn32810_c: 3'(2'),5'-BISPHOSPHATE-NUCLEOTIDASE-RXN | Adenosine 3-5-bisphosphate + H2O → Phosphate + AMP | cytosol | 3.1.3.7 | dal:Dalk_2742 or plz:S4054249_14220 or lmo:lmo1575 or mrb:Mrub_0480 | -
rxn33884_c: Cytochrome C Oxidase | 4 Cytochrome c2+ + O2 + 4 H+ ⇌ 4 Cytochrome c3+ + 2 H2O | cytosol | 1.7.2.1, 1.9.3.1 | dex:HWD60_17585 or hhy:Halhy_4875 | -
rxn16221_c: CTP:tRNA cytidylyltransferase | CTP + tRNA with a 3' cytidine ⇌ tRNA with a 3' CC + PPi + H+ | cytosol | 2.7.7.72 | cni:Calni_0967 or lmn:LM5578_2106 or lhg:JMUB5056_1365 or hmo:HM1_1881 | -
rxn16223_c: ATP:tRNA adenylyltransferase | tRNA with a 3' CC + ATP ⇌ tRNA with a 3' CCA end + PPi + H+ | cytosol | 2.7.7.72 | cni:Calni_0967 or lmn:LM5578_2106 or lhg:JMUB5056_1365 or hmo:HM1_1881 | -
rxn00671_c: 2-Methyl-3-oxopropanoate:NAD+ oxidoreductase (CoA-propanoylating) | 3-Oxo-2-methylpropanoate + NAD + CoA ⇌ NADH + CO2 + Propionyl-CoA | cytosol | 1.2.1.27 | lmn:LM5578_0417 | -
rxn11663_c: 4-(phosphonooxy)threonine:NAD oxidoreductase | NAD + 4-(Phosphonooxy)-threonine → NADH + CO2 + 3-Amino-2-oxopropyl phosphate | cytosol | 1.1.1.262 | rhj:HZY79_12550 | -
rxn26310_c: Pled | 2 GTP ⇌ 2 PPi + 2 H+ + cdiGMP | cytosol | 2.7.7.65 | rpod:E0E05_07375 or pep:AQ505_20000 or gba:J421_2715 or hmr:Hipma_0333 or pca:Pcar_1042 or mmaz:MmTuc01_3093 or kst:KSMBR1_1896 or asoc:CB4_03438 or arp:NIES39_C01090 or mbu:Mbur_1899 or noh:G5V57_28515 or geb:GM18_3068 or gpi:GPICK_00345 | -
rxn26073_c: Phosphodiesterase (Misleading) | cdiGMP + H2O ⇌ 5'-Phosphoguanylyl(3'->5')guanosine + H+ | cytosol | 3.1.4.52 | ecp:ECP_2965 or salh:HMF8227_02526 or setc:CFSAN001921_24510 or zdf:AN401_00140 | -
rxn32425_c: Cyanoglycoside glucohydrolase | Cyanoglycoside + H2O ⇌ Cyanohydrin + D-Glucose | cytosol | 3.2.1.21 | lmn:LM5578_0406 or lmn:LM5578_1929 or noa:BKM31_32915 or lmn:LM5578_0078 or now:GBF35_11770 | -
rxn15544_c: R05659 | 2-Inosose → D-2,3-Diketo 4-deoxy-epi-inositol + H2O | cytosol | - | lha:LHA_0081 or eav:EH197_20120 | -
rxn31437_c: Nicotinate Nucleotide Pyrophosphate Phosphoribosyltransferase Carboxylating | 3 Quinolinate + H+ + 5 PRPP → 13 CO + 6 PPi + 3 Nicotinate ribonucleotide | cytosol | - | lmn:LM5578_2226 | -
rxn33497_c: Fructokinase | ATP + D-Fructose ⇌ ADP + H+ + D-fructose-6-phosphate | cytosol | 2.7.1.1, 2.7.1.4 | lmo:lmo0813 | -
rxn28381_c: Histidinol dehydrogenase | H2O + 2 NAD + L-Histidinol ⇌ 2 NADH + 3 H+ + L-Histidine | cytosol | 1.1.1.23 | lmo:lmo0567 | -
rxn03282_c: rxn03282 | 5beta-Cholestane-3alpha,7alpha,26-triol + NAD ⇌ 3alpha,7alpha-Dihydroxy-5beta-cholestan-26-al + NADH + H+ | cytosol | 1.1.1.1 | reh:H16_B1699 or btw:BF38_4662 | -
rxn15882_c: ATP:N-acetyl-D-glucosamine 1-phosphotransferase | ATP + N-Acetyl-beta-D-glucosamine ⇌ 2-acetamido-2-deoxy-1-O-phosphonato-alpha-D-glucopyranose + ADP + H+ | cytosol | 2.7.1.162 | labp:FJ695_01545 or bmx:BMS_3390 or mro:MROS_1678 | -
rxn16334_c: menaquinol:O2 oxidoreductase (H+-transporting) | 2 Menaquinol + O2 ⇌ 2 mql7 + 2 H2O | cytosol | 1.10.3.12 | lmo:lmo0014 or lmo:lmo0015 or lmn:LM5578_3009 or lmo:lmo0016 | -
rxn34626_c: (S)-2-Acetolactate pyruvate-lyase (carboxylating) | 2-Hydroxyethyl-ThPP + Pyruvate ⇌ (2S)-2-hydroxy-2-methyl-3-oxobutanoate + TPP | cytosol | 2.2.1.6 | lmn:LM5578_2185 or lmn:LM5578_2208 or lmo:lmo1985 | -
rxn31792_c: (S)-2-Aceto-2-hydroxybutanoate pyruvate-lyase (carboxylating) | 2-Oxobutyrate + 2-Hydroxyethyl-ThPP ⇌ 2-Aceto-2-hydroxybutanoate + TPP | cytosol | 2.2.1.6 | lmn:LM5578_2185 or lmn:LM5578_2208 or lmo:lmo1985 | -
rxn33391_c: 2-Acetolactate pyruvate-lyase (carboxylating) | Pyruvate + 2-Hydroxyethyl-ThPP ⇌ TPP + ALCTT | cytosol | 2.2.1.6 | lmn:LM5578_2185 or lmn:LM5578_2208 or lmo:lmo1985 | -
rxn31452_c: Zeta Carotene Hydrogen Donor Oxygen Oxidoreductase | Neurosporene + H2 → zeta-Carotene | cytosol | - | lmn:LM5578_1082 | -
rxn03372_c: ATP:adenylylsulfate 3'-phosphotransferase | Adenylylselenate + ATP ⇌ 3'-Phosphoadenylylselenate + ADP + H+ | cytosol | 2.7.1.25 | nio:NITINOP_1277 or fer:FNB15_04195 or bsk:BCA52141_I1379 or pmob:HG718_01310 or dvn:HQ394_03370 or rpe:RPE_1761 | -
rxn31408_c: Hydrogen Sulfide Nadp Oxidoreductase | 3 H2O + NADP + H2S ⇌ Sulfite + NADPH + 5 H+ | cytosol | - | rpc:RPC_0660 or vni:VIBNI_B0047 | -
rxn33241_c: O3-Acetyl-L-serine acetate-lyase (adding hydrogen sulfide) | H2S2O3 + O-Acetyl-L-serine + trdrd ⇌ Acetate + H+ + Sulfite + L-Cysteine + trdox | cytosol | 2.5.1.47, 2.5.1.49 | lmo:lmo0223 or lmo:lmo0595 or tpi:TREPR_0229 | -
rxn32907_c: O-Succinylhomoserine (Thiol)-Lyase | L-Cysteine + O-Succinyl-L-homoserine → Cystathionine + Succinate + H+ | cytosol | 2.5.1.48 | lmo:lmo1680 | -
rxn09310_c: thiazole phosphate synthesis | ATP + L-Tyrosine + L-Cysteine + 1-deoxy-D-xylulose5-phosphate → 4-Hydroxy-benzylalcohol + H2O + CO2 + PPi + AMP + L-Alanine + 2 H+ + 4-Methyl-5--2-phosphoethyl-thiazole | cytosol | - | - | -
rxn12239_c: 4-hydroxy-benzyl-alcohol dehydrogenase | NAD + 4-Hydroxy-benzylalcohol → NADH + H+ + p-Hydroxybenzaldehyde | cytosol | - | - | -
rxn34789_c: glutathione-disulfide reductase | NADH + H+ + Oxidized glutathione ⇌ NAD + 2 GSH | cytosol | 1.8.1.7 | lmn:LM5578_0987 or lmn:LM5578_1574 | -
rxn06429_c: NADH:(quinone-acceptor) oxidoreductase | Vitamin K + NADH + H+ ⇌ Reduced Vitamin K + NAD | cytosol | 1.6.5.2 | lmn:LM5578_0470 or dgi:Desgi_2643 or lmn:LM5578_1991 or cpip:CJF12_05165 | -
rxn31476_c: R05617_c | 14 Farnesylfarnesylgeraniol + 37 1-4-Dihydroxy-2-naphthoate ⇌ 47 2dmmq7 + 27 CO2 + 14 PPi + 135 H+ | cytosol | - | cml:BN424_3470 or lmo:lmo1677 | -
rxn04418_c: ferreirin:NADP+ oxidoreductase | Dehydroferreirin + NADPH + 2 H+ ⇌ Ferreirin + NADP | cytosol | 1.3.1.45 | vni:VIBNI_A1944 | -
rxn31397_c: Methanol Hydrogen Peroxide Oxidoreductase | Methanol + H2O2 → Formaldehyde + 2 H2O | cytosol | 1.11.1.21, 1.11.1.6, 1.11.1.7 | rsa:RSal33209_0845 or lmn:LM5578_0074 | -
rxn35518_c: Aconitate Hydratase, Glyoxysome | Citrate ⇌ Isocitrate | cytosol | 4.2.1.3 | lmn:LM5578_1788 | -
rxn06522_c: Monocarboxylic acid amide amidohydrolase | Monocarboxylic acid amide + H2O ⇌ NH3 + Carboxylic acid | cytosol | 3.5.1.4 | fbt:D770_25305 or lagg:B0E33_10030 or lmn:LM5578_0928 or lmn:LM5578_0257 | -
rxn06485_c: tRNA-guanine:queuine tRNA-ribosyltransferase | Base Q + tRNA guanine ⇌ tRNA queuine + Guanine | cytosol | 2.4.2.29 | psf:PSE_3210 or lmo:lmo1530 | -
rxn04051_c: precorrin-6Y C5,15-methyltransferase (decarboxylating) | 2 S-Adenosyl-L-methionine + Cobalt-precorrin 6B ⇌ Cobalt-precorrin 8 + CO2 + 2 S-Adenosyl-homocysteine + H+ | cytosol | 2.1.1.132 | lmo:lmo1195 or sso:SSO2303 or lmn:LM5578_1269 | -
rxn32605_c: dTDPglucose 4-epimerase | dTDPglucose ⇌ dTDP-galactose | cytosol | 5.1.3.2 | mcl:MCCL_0656 or lmn:LM5578_2672 or caby:Cabys_1533 | -
rxn14399_c: N-acyl-L-homoserine-lactone lactonohydrolase | N-Acyl-L-homoserine lactone + H2O ⇌ N-Acyl-L-homoserine + H+ | cytosol | 3.1.1.81 | gac:GACE_1504 | -
rxn16788_c: 4-O-beta-D-mannopyranosyl-D-glucopyranose:phosphate alpha-D-mannosyltransferase | D-Mannose1-phosphate + ALPHA-D-GLUCOSE → (Glc)1 (Man)1 + Phosphate | cytosol | 2.4.1.281 | ahk:NCTC10172_01382 | -
rxn03094_c: Glycodeoxycholate amidohydrolase | Glycodeoxycholate + H2O ⇌ Deoxycholate + Glycine | cytosol | 3.5.1.24 | lmn:LM5578_2268 or cbf:CLI_2250 | -
rxn03095_c: Taurodeoxycholate amidohydrolase | Taurodeoxycholate + H2O ⇌ Taurine + Deoxycholate | cytosol | 3.5.1.24 | lmn:LM5578_2268 or cbf:CLI_2250 | -
rxn35355_c: Glucose 6-Phosphate Dehydrogenase (G6P-A) | NADP + 6-O-phosphonato-alpha-D-glucopyranose ⇌ NADPH + H+ + 6-phospho-D-glucono-1-5-lactone | cytosol | 1.1.1.49 | lmn:LM5578_2179 | -
rxn14132_c: [enzyme]-S-sulfanylcysteine:tRNA-uridine sulfurtransferase(ATP-hydrolysing) | tRNA uridine + C15812 + ATP ⇌ tRNA containing s2U + C15811 + PPi + AMP | cytosol | 2.8.1.4 | lmo:lmo1512 | -
rxn35539_c: Dihydrolipoyllysine-Residue (2-Methylpropanoyl)Transferase, Isovaleryl-Coa Forming | S-(3-Methylbutanoyl)-dihydrolipoamide + CoA ⇌ Isovaleryl-CoA + Dihydrolipoamide | cytosol | 2.3.1.168 | lmn:LM5578_1514 | -
rxn38078_c: Dihydrolipoamide Dehydrogenase | NAD + Dihydrolipoamide ⇌ NADH + H+ + Lipoamide | cytosol | 1.8.1.4 | lmn:LM5578_1511 or lmo:lmo1055 | -
rxn30541_c: 3-Methyl-2-Oxobutanoate:Lipoamide Oxidoreductase(Decarboxylating And Acceptor-2-Methylpropanoylating) | Lipoamide + H+ + 3-Methyl-2-oxobutanoate → S-(2-Methylpropionyl)-dihydrolipoamide + CO2 | cytosol | 1.2.4.4 | lmn:LM5578_1513 or sta:STHERM_c19760 or lmo:lmo1372 | -
rxn31250_c: 2-oxoisovalerate dehydrogenase, putative / 3-methyl-2-oxobutanoate dehydrogenase, putative / branched-chain alpha-keto acid dehydrogenase E1 alpha subunit, putative | 2-Oxo-3-methylvalerate + H+ + Lipoamide ⇌ S-(2-Methylbutanoyl)-dihydrolipoamide + CO2 | cytosol | 1.2.4.4 | lmn:LM5578_1513 or sta:STHERM_c19760 or lmo:lmo1372 | -
rxn35537_c: Dihydrolipoyllysine-Residue (2-Methylpropanoyl)Transferase, 2-Methylbutanoyl-Coa Forming | CoA + S-(2-Methylbutanoyl)-dihydrolipoamide ⇌ 2-Methylbutyryl-CoA + Dihydrolipoamide | cytosol | 2.3.1.168 | lmn:LM5578_1514 | -
rxn38276_c: PYRUVATEDECARB-RXN | Pyruvate + H+ + Lipoamide → CO2 + S-Acetyldihydrolipoamide | cytosol | 1.2.4.1 | lmo:lmo1053 or lmo:lmo1052 | -
rxn06869_c: Udp-Glucose:1,2-Diacyl-3-O-(Alpha-D-Glucopyranosyl)-Sn-Glycerol (1->2) Glucosyltransferase | 1,2-Diacyl-3-O-(alpha-D-glucopyranosyl)-sn-glycerol + UDP-glucose ⇌ Glcalpha1->2Glcalpha1->3acyl2Gro + UDP | cytosol | 2.4.1.208 | str:Sterm_3633 | -
rxn34191_c: Acylphosphatase | H2O + 1,3-Bisphospho-D-glycerate → Phosphate + H+ + 3-Phosphoglycerate | cytosol | 3.6.1.7 | lmo:lmo1381 | -
rxn03264_c: Atp:L-Selenomethione S-Adenosyltransferase | H2O + ATP + Selenomethionine ⇌ Se-Adenosylselenomethionine + Phosphate + PPi + H+ | cytosol | 2.5.1.6 | lmn:LM5578_1811 | -
rxn15875_c: acetyl-CoA:phosphinothricin N-acetyltransferase | L-2-Amino-4-(hydroxymethylphosphinyl)butanoate + Acetyl-CoA ⇌ N-Acetylphinothricin + CoA + H+ | cytosol | 2.3.1.183 | saly:E8E00_06170 | -
rxn08547_c: glycerol-3-phosphate acyltransferase (C14:0) | Glycerol-3-phosphate + Myristoyl-ACP → 1-tetradecanoyl-sn-glycerol 3-phosphate + ACP | cytosol | 2.3.1.15 | - | -
rxn08084_c: 1-tetradecanoyl-sn-glycerol 3-phosphate O-acyltransferase (n-C14:0) | 1-tetradecanoyl-sn-glycerol 3-phosphate + H+ + Myristoyl-ACP → 1,2-ditetradecanoyl-sn-glycerol 3-phosphate + ACP | cytosol | 2.3.1.51 | - | -
rxn08307_c: CDP-diacylglycerol synthetase (n-C14:0) | 1,2-ditetradecanoyl-sn-glycerol 3-phosphate + CTP → CDP-1,2-ditetradecanoylglycerol + PPi + H+ | cytosol | 2.7.7.41 | - | -
rxn09109_c: Phosphatidylglycerol synthase (n-C14:0) | Glycerol-3-phosphate + CDP-1,2-ditetradecanoylglycerol → CMP + Phosphatidylglycerophosphate ditetradecanoyl | cytosol | 2.7.8.5 | - | -
lipid_rxn: Lipid composition | 0.005 Phosphatidylglycerophosphate ditetradecanoyl + 0.005 Phosphatidylglycerophosphate dihexadecanoyl + 0.005 Phosphatidylglycerol dioctadecanoyl + 0.005 Diglucosyl-1,2 dimyristoylglycerol + 0.005 Monoglucosyl-1,2 dimyristoylglycerol + 0.005 Diglucosyl-1,2 dipalmitoylglycerol + 0.005 Monoglucosyl-1,2 dipalmitoylglycerol → Lipid | cytosol | - | - | -
rxn09063_c: Phosphatidate phosphatase (n-C14:0) | H2O + 1,2-ditetradecanoyl-sn-glycerol 3-phosphate → 1,2-Diacyl-sn-glycerol ditetradecanoyl + Phosphate + H+ | cytosol | 3.1.3.4 | - | -
rxn10281_c: myristoyl-UDP-glucosyltransferase (monoglucosyl) | UDP-glucose + 1,2-Diacyl-sn-glycerol ditetradecanoyl → UDP + Monoglucosyl-1,2 dimyristoylglycerol | cytosol | - | - | -
rxn10272_c: myristoyl-UDP-glucosyltransferase (diglucosyl) | UDP-glucose + Monoglucosyl-1,2 dimyristoylglycerol → UDP + Diglucosyl-1,2 dimyristoylglycerol | cytosol | - | - | -
rna_rxn: RNA transcription | 0.5 CTP + 0.5 UTP + 2 ATP + 0.5 GTP + H2O → RNA transcription + 2 ADP + 2 Phosphate + PPi | cytosol | - | - | -
rxn09614_c: mevalonate kinase (utp) | UTP + Mevalonic acid → UDP + H+ + 5-phosphomevalonate | cytosol | - | - | -
dna_rxn: DNA replication | dATP + 0.5 dCTP + TTP + 0.5 dGTP + 4 ATP + H2O → DNA replication + 4 ADP + 4 Phosphate + PPi | cytosol | - | - | -
rxn06418_c: Hydrogen selenide:NADP+ oxidoreductase | 3 H2O + 3 NADPH + Selenide → 3 NADP + 10 H+ + Selenite | cytosol | 1.8.1.2 | - | -
cofactor_rxn: Cofactor Pool | 0.005 Na+ + 0.005 Ca2+ + 0.005 BIOT + 0.005 PAN + 0.005 Pyridoxol + 0.005 Folate + 0.005 Nicotinamide + 0.005 ABEE + 0.005 Riboflavin + 0.005 Thiamin + 0.005 Co2+ + 0.005 Mn2+ + 0.005 Mg + 0.005 Fe2+ + 0.005 K+ + 0.005 Cl- + 0.005 Acetyl-CoA + 0.0005 CoA + 0.0005 FAD + 0.005 NAD + 0.005 NADH + 0.005 NADP + 0.005 NADPH + 0.005 ATP + 0.005 ADP + 0.5 Phosphate + 0.005 PPi + 0.005 GTP + 0.005 GDP → Cofactor Pool | cytosol | - | - | -
peptidoglycan_rxn: Peptidoglycan synthesis | Undecaprenyl-diphospho-N-acetylmuramoyl-(N-acetylglucosamine)-L-alanyl-gamma-D-glutamyl-L-lysyl-D-alanyl-D-alanine + Undecaprenyl-diphospho-N-acetylmuramoyl--N-acetylglucosamine-L-ala-D-glu-meso-2-6-diaminopimeloyl-D-ala-D-ala + 4 ATP + H2O → generic peptidoglycan (mass) + Bactoprenyl diphosphate + 0.5 D-Alanine + 4 ADP + 4 Phosphate | cytosol | - | - | -
GmPos_cellwall: Gram positive cell wall biosynthesis | 0.05 Teichoic acid + 1.5 generic peptidoglycan (mass) → Cell Wall polymer | cytosol | - | - | -
rxn10954_c: Fatty Acid Biosynthesis (N-C18:0) | 16 NADPH + 15 H+ + Acetoacetyl-ACP + 7 Malonyl-acyl-carrierprotein- → 8 H2O + 16 NADP + 7 CO2 + 7 ACP + Octadecanoyl-ACP | cytosol | - | - | -
rxn08551_c: glycerol-3-phosphate acyltransferase (C18:0) | Octadecanoyl-ACP + H+ + Glycerol-3-phosphate → 1-octadecanoyl-sn-glycerol 3-phosphate + ACP | cytosol | 2.3.1.15 | - | -
rxn08088_c: 1-octadecanoyl-sn-glycerol 3-phosphate O-acyltransferase (n-C18:0) | 1-octadecanoyl-sn-glycerol 3-phosphate + 2 H+ + Octadecanoyl-ACP → 1,2-dioctadecanoyl-sn-glycerol 3-phosphate + ACP | cytosol | 2.3.1.51 | - | -
rxn08311_c: CDP-diacylglycerol synthetase (n-C18:0) | 1,2-dioctadecanoyl-sn-glycerol 3-phosphate + CTP → CDP-1,2-dioctadecanoylglycerol + PPi + H+ | cytosol | 2.7.7.41 | - | -
rxn09113_c: Phosphatidylglycerol synthase (n-C18:0) | Glycerol-3-phosphate + CDP-1,2-dioctadecanoylglycerol → CMP + Phosphatidylglycerophosphate dioctadecanoyl | cytosol | 2.7.8.5 | - | -
rxn09106_c: phosphatidylglycerol phosphate phosphatase (n-C18:0) | Phosphatidylglycerophosphate dioctadecanoyl + H2O → Phosphate + H+ + Phosphatidylglycerol dioctadecanoyl | cytosol | 3.1.3.27 | - | -
teichoicacid_rxn: Teichoic acid biosynthesis | N-Acetyl-beta-D-mannosaminyl-1,4-N-acetyl-D- glucosaminyldiphosphoundecaprenol + CDPglycerol → CMP + Teichoic acid | cytosol | - | - | -
rxn10095_c: 4-amino-2-methyl-5-phosphomethylpyrimidine synthetase | H2O + AIR → 2 Formate + 4 H+ + 4-Amino-5-phosphomethyl-2-methylpyrimidine | cytosol | - | - | -
rxn10202_c: Glycerol-3-Phosphate: Acyl-Coa Acyltransferase (16:0) | H+ + Glycerol-3-phosphate + Palmitoyl-CoA → 1-hexadecanoyl-sn-glycerol 3-phosphate + CoA | cytosol | 2.3.1.15 | - | -
rxn10211_c: palmitoyl-1-acylglycerol-3-phosphate O-acyltransferase | Palmitoyl-CoA + 1-hexadecanoyl-sn-glycerol 3-phosphate → CoA + 1,2-dihexadecanoyl-sn-glycerol 3-phosphate | cytosol | 2.3.1.51 | - | -
rxn09065_c: Phosphatidate phosphatase (n-C16:0) | 1,2-dihexadecanoyl-sn-glycerol 3-phosphate + H2O → 1,2-Diacyl-sn-glycerol dihexadecanoyl + Phosphate + H+ | cytosol | 3.1.3.4 | - | -
rxn10280_c: palmitoyl-UDP-glucosyltransferase (monoglucosyl) | UDP-glucose + 1,2-Diacyl-sn-glycerol dihexadecanoyl → UDP + Monoglucosyl-1,2 dipalmitoylglycerol | cytosol | - | - | -
rxn10271_c: palmitoyl-UDP-glucosyltransferase (diglucosyl) | Monoglucosyl-1,2 dipalmitoylglycerol + UDP-glucose → Diglucosyl-1,2 dipalmitoylglycerol + UDP | cytosol | - | - | -
rxn08309_c: CDP-diacylglycerol synthetase (n-C16:0) | CTP + 1,2-dihexadecanoyl-sn-glycerol 3-phosphate → PPi + H+ + CDP-1,2-dihexadecanoylglycerol | cytosol | 2.7.7.41 | - | -
rxn09111_c: Phosphatidylglycerol synthase (n-C16:0) | CDP-1,2-dihexadecanoylglycerol + Glycerol-3-phosphate → CMP + Phosphatidylglycerophosphate dihexadecanoyl | cytosol | 2.7.8.5 | - | -
rxn34705_c: Acetyl-Coa Carboxylase (Biotin-Dependent) | Carboxybiotin-carboxyl-carrier protein + Acetyl-CoA ⇌ Malonyl-CoA + Holo-[carboxylase] | cytosol | 6.4.1.2 | lmo:lmo1573 or lmo:lmo1572 | -
rxn05291_c: B-Ketoacyl Synthetase (Palmitate, N-C16:0) | 14 NADPH + Acetyl-CoA + 20 H+ + 7 Malonyl-CoA → 6 H2O + 14 NADP + 8 CoA + 7 CO2 + Palmitate | cytosol | - | - | -
rxn34708_c: biotin carboxylase | ATP + H2CO3 + Holo-[carboxylase] ⇌ ADP + Phosphate + H+ + Carboxybiotin-carboxyl-carrier protein | cytosol | 6.3.4.14 | lmo:lmo1357 | -